Phenylalanine, tyrosine and tryptophan biosynthesis in Loigolactobacillus backii
Subsystem of Lactobacillus backii strain TMW 1.1988 (Tjmoutinho/Lactobacillus), a genome-scale metabolic model of Loigolactobacillus backii. It holds 14 reactions and 14 genes.
The model file names no subsystems; reactions are grouped by the subsystem or pathway that their identifiers have in BiGG, VMH, KEGG or MetaCyc, so a group may be only a fragment of its pathway.

1. ATP:shikimate 3-phosphotransferase (rxn01739_c), EC 2.7.1.71
   ATP + Shikimate <-> ADP + H+ + 3-phosphoshikimate  (cytosol)
   Genes: 375175_._19_._peg_._2257

2. Shikimate:NADP+ 3-oxidoreductase (rxn01740_c), EC 1.1.1.25, 1.1.1.282
   NADP + Shikimate <-> NADPH + H+ + 3-Dehydroshikimate  (cytosol)
   Genes: 375175_._19_._peg_._1153

3. 5-O-(1-Carboxyvinyl)-3-phosphoshikimate phosphate-lyase (chorismate-forming) (rxn01255_c), EC 4.2.3.5
   5-O--1-Carboxyvinyl-3-phosphoshikimate -> Phosphate + Chorismate  (cytosol)
   Genes: 375175_._19_._peg_._221

4. Chorismate pyruvate-lyase (amino-accepting) (rxn00727_c), EC 4.1.3.27
   L-Glutamine + Chorismate -> Pyruvate + L-Glutamate + H+ + Anthranilate  (cytosol)
   Genes: 375175_._19_._peg_._31 and 375175_._19_._peg_._32

5. N-(5-Phospho-D-ribosyl)anthranilate:pyrophosphate phosphoribosyl-transferase (rxn00791_c), EC 2.4.2.18
   Anthranilate + PRPP -> PPi + H+ + N-5-phosphoribosyl-anthranilate  (cytosol)
   Genes: 375175_._19_._peg_._34

6. chorismate pyruvate-lyase (amino-accepting; anthranilate-forming) (rxn00726_c), EC 4.1.3.27
   NH3 + Chorismate -> H2O + Pyruvate + H+ + Anthranilate  (cytosol)
   Genes: 375175_._19_._peg_._31 and 375175_._19_._peg_._32

7. L-arogenate:2-oxoglutarate aminotransferase (rxn01270_c), EC 2.6.1.57, 2.6.1.78
   Oxaloacetate + Pretyrosine <-> L-Aspartate + Prephenate  (cytosol)
   Genes: 375175_._19_._peg_._232

8. Prephenate:NAD+ oxidoreductase(decarboxylating) (rxn01268_c), EC 1.3.1.12
   NAD + Prephenate -> NADH + CO2 + p-hydroxyphenylpyruvate  (cytosol)
   Genes: 375175_._19_._peg_._2256

9. Prephenate:NADP+ oxidoreductase(decarboxylating) (rxn01269_c), EC 1.3.1.13
   NADP + Prephenate -> NADPH + CO2 + p-hydroxyphenylpyruvate  (cytosol)
   Genes: 375175_._19_._peg_._2256

10. Phosphoenolpyruvate:D-erythrose-4-phosphate C-(1-carboxyvinyl)transferase (phosphate hydrolysing, 2-carboxy-2-oxoethyl-forming) (rxn01332_c), EC 2.5.1.54, 4.1.2.15
   H2O + Phosphoenolpyruvate + D-Erythrose4-phosphate -> Phosphate + DAHP  (cytosol)
   Genes: 375175_._19_._peg_._1152

11. 2-Dehydro-3-deoxy-D-arabino-heptonate 7-phosphate phosphate-lyase (cyclyzing) (rxn02212_c), EC 4.2.3.4
   DAHP -> Phosphate + 5-Dehydroquinate  (cytosol)
   Genes: 375175_._19_._peg_._1151

12. 1-(2-Carboxyphenylamino)-1-deoxy-D-ribulose-5-phosphate carboxy-lyase(cyclizing) (rxn02507_c), EC 4.1.1.48
   H+ + 1-(2-carboxyphenylamino)-1-deoxyribulose 5-phosphate -> H2O + CO2 + Indoleglycerol phosphate  (cytosol)
   Genes: 375175_._19_._peg_._35

13. (1S,2R)-1-C-(indol-3-yl)glycerol 3-phosphate D-glyceraldehyde-3-phosphate-lyase (rxn01682_c), EC 4.1.2.8, 4.2.1.20
   Indoleglycerol phosphate <-> Glyceraldehyde3-phosphate + indol  (cytosol)
   Genes: (375175_._19_._peg_._37 or 375175_._19_._peg_._38) and 375175_._19_._peg_._39

14. L-serine hydro-lyase (adding indole; L-tryptophan-forming) (rxn00474_c), EC 4.2.1.122, 4.2.1.20
   L-Serine + indol -> H2O + L-Tryptophan  (cytosol)
   Genes: (375175_._19_._peg_._37 or 375175_._19_._peg_._38) and 375175_._19_._peg_._39